De Novo Triacylglycerol Biosynthesis TG(20:0/i-12:0/i-13:0) (SMP0034088, PW034990)

Organism: Homo sapiens
Category: Metabolic

Description
A triglyceride (TG, triacylglycerol, TAG, or triacylglyceride) is an ester derived from glycerol and three fatty acids. Triglycerides are the main constituents of body fat in humans and other animals, as well as vegetable fat. They are also present in the blood to enable the bidirectional transference of adipose fat and blood glucose from the liver, and are a major component of human skin oils. (Wikipedia) De novo biosynthesis of triglycerides is also known as the phosphatidic acid pathway, and it is mainly associated with the liver and adipose tissue. All membrane-localized enzymes are coloured dark green in the image. First, dihydroxyacetone phosphate (or glycerone phosphate) from glycolysis is used by the cytosolic enzyme glycerol-3-phosphate dehydrogenase [NAD(+)] to synthesize sn-glycerol 3-phosphate. Second, the mitochondrial outer membrane enzyme glycerol-3-phosphate acyltransferase esterifies an acyl-group to the sn-1 position of sn-glycerol 3-phosphate to form 1-acyl-sn-glycerol 3-phosphate (lysophosphatidic acid or LPA). The next three steps are localized to the endoplasmic reticulum membrane. The enzyme 1-acyl-sn-glycerol-3-phosphate acyltransferase converts LPA into phosphatidic acid (1,2-diacyl-sn-glycerol 3-phosphate) by esterifying an acyl-group to the sn-2 position of the glycerol backbone. Next, magnesium-dependent phosphatidate phosphatase catalyzes the conversion of phosphatidic acid into diacylglycerol. Last, the enzyme diacylglycerol O-acyltransferase synthesizes triacylglycerol from diacylglycerol and a fatty acyl-CoA.

Proteins
Glycerol-3-phosphate acyltransferase 1, mitochondrial (GPAM, Q9HCL2); Glycerol-3-phosphate dehydrogenase [NAD(+)], cytoplasmic (GPD1, P21695); 1-acyl-sn-glycerol-3-phosphate acyltransferase alpha (AGPAT1, Q99943); Diacylglycerol O-acyltransferase 1 (DGAT1, O75907); Phosphatidate phosphatase LPIN1 (LPIN1, Q14693)

Metabolites
Coenzyme A; DG(20:0/i-12:0/0:0); Dihydroxyacetone phosphate; Eicosanoyl-CoA; Glycerol 3-phosphate; Hydrogen Ion; Isododecanoyl-CoA; Isotridecanoyl-CoA; LPA(20:0/0:0); NAD; NADH; PA(20:0/i-12:0); Phosphate; TG(20:0/i-12:0/i-13:0); Water

Reactions and transport
1. NADH + Dihydroxyacetone phosphate + Hydrogen Ion => NAD + Glycerol 3-phosphate; enzyme: Glycerol-3-phosphate dehydrogenase [NAD(+)], cytoplasmic (GPD1)
2. Eicosanoyl-CoA + Glycerol 3-phosphate => Coenzyme A + LPA(20:0/0:0); enzyme: Glycerol-3-phosphate acyltransferase 1, mitochondrial (GPAM)
3. LPA(20:0/0:0) + Isododecanoyl-CoA => Coenzyme A + PA(20:0/i-12:0); enzyme: 1-acyl-sn-glycerol-3-phosphate acyltransferase alpha (AGPAT1)
4. Water + PA(20:0/i-12:0) => DG(20:0/i-12:0/0:0) + Phosphate; enzyme: Phosphatidate phosphatase LPIN1 (LPIN1)
5. DG(20:0/i-12:0/0:0) + Isotridecanoyl-CoA => Coenzyme A + TG(20:0/i-12:0/i-13:0); enzyme: Diacylglycerol O-acyltransferase 1 (DGAT1)

Linked pathways
Glycolysis via Dihydroxyacetone phosphate

References
PMID 18238778, PMID 21873652, PMID 16214399, PMID 8944226, PMID 24549054, PMID 7772607, PMID 14702039, PMID 17974005